Folate biosynthesis in Mycobacterium kansasii
Subsystem of 1768.0 (lanl/friendlyNets), a genome-scale metabolic model of Mycobacterium kansasii. It holds 12 reactions and 11 genes.
The model file names no subsystems; reactions are grouped by the subsystem or pathway that their identifiers have in BiGG, VMH, KEGG or MetaCyc, so a group may be only a fragment of its pathway.

reaction | equation | compartment | EC | gene rule | PMID
2-amino-4-hydroxy-6-(D-erythro-1,2,3-trihydroxypropyl)-7,8-dihydropteridine glycolaldehyde-lyase | Dihydroneopterin ⇌ Glycolaldehyde + 6-hydroxymethyl dihydropterin | cytosol | 4.1.2.25 | WP_023371113.1 or WP_023368527.1 | -
ATP:2-amino-4-hydroxy-6-hydroxymethyl-7,8-dihydropteridine 6'-pyrophosphotransferase | ATP + 6-hydroxymethyl dihydropterin → AMP + H+ + 2-Amino-4-hydroxy-6-hydroxymethyl-7-8-dihydropteridinediphosphate | cytosol | 2.7.6.3 | WP_023368526.1 | -
2-amino-4-hydroxy-6-hydroxymethyl-7,8-dihydropteridine-diphosphate:4-aminobenzoate 2-amino-4-hydroxydihydropteridine-6-methenyltransferase | ABEE + 2-Amino-4-hydroxy-6-hydroxymethyl-7-8-dihydropteridinediphosphate → PPi + H+ + Dihydropteroate | cytosol | 2.5.1.15 | WP_023368526.1 or WP_023368528.1 | -
2-amino-4-hydroxy-6-hydroxymethyl-7,8-dihydropteridine:4-aminobenzoate 2-amino-4-hydroxydihydropteridine-6-methenyltransferase | ABEE + 6-hydroxymethyl dihydropterin ⇌ H2O + Dihydropteroate | cytosol | 2.5.1.15 | WP_023368526.1 or WP_023368528.1 | -
7,8-dihydropteroate:L-glutamate ligase (ADP-forming) | ATP + L-Glutamate + Dihydropteroate → ADP + Phosphate + H+ + Dihydrofolate | cytosol | 6.3.2.12, 6.3.2.17 | WP_023365865.1 and WP_023365865.1 | -
chorismate:L-glutamine aminotransferase | L-Glutamine + Chorismate ⇌ L-Glutamate + ADC | cytosol | 2.6.1.85 | WP_023369059.1 or WP_023367129.1 | -
Tetrahydrofolate:L-glutamate gamma-ligase (ADP-forming) | ATP + L-Glutamate + Tetrahydrofolate → THF-L-glutamate + ADP + Phosphate + H+ | cytosol | 6.3.2.17 | WP_023365865.1 | -
4-amino-4-deoxychorismate pyruvate-lyase | ADC → Pyruvate + H+ + ABEE | cytosol | 4.1.3.38 | WP_023368007.1 | -
GTP 8,9-hydrolase | H2O + GTP → Formamidopyrimidine nucleoside triphosphate | cytosol | 3.5.4.16 | WP_023368529.1 or WP_225722830.1 | -
formamidopyrimidine nucleoside triphosphate amidohydrolase | Formamidopyrimidine nucleoside triphosphate + H2O ⇌ 2,5-Diaminopyrimidine nucleoside triphosphate + Formate + H+ | cytosol | 3.5.4.16 | WP_023368529.1 or WP_225722830.1 | -
2,5-Diaminopyrimidine nucleoside triphosphate mutase | 2,5-Diaminopyrimidine nucleoside triphosphate ⇌ 2,5-Diamino-6-(5'-triphosphoryl-3',4'-trihydroxy-2'-oxopentyl)- amino-4-oxopyrimidine | cytosol | 3.5.4.16 | WP_023368529.1 or WP_225722830.1 | -
2-Amino-4-hydroxy-6-(erythro-1,2,3-trihydroxypropyl) dihydropteridine triphosphate hydrolase | 2,5-Diamino-6-(5'-triphosphoryl-3',4'-trihydroxy-2'-oxopentyl)- amino-4-oxopyrimidine → 7,8-Dihydroneopterin 3'-triphosphate + H2O | cytosol | 3.5.4.16 | WP_023365041.1 or WP_023368529.1 or WP_225722830.1 | -

Genes: WP_023368526.1, WP_023368528.1, WP_023371113.1, WP_023368527.1, WP_023365041.1, WP_023368529.1, WP_225722830.1, WP_023368007.1, WP_023369059.1, WP_023367129.1, WP_023365865.1